modelKMX_EST (edkerk/pcSecYeastSpecies): Reactions with no subsystem (part 3 of 107)
Organism: an organism or community that the file does not name
17129 reactions and 738 genes.

reaction | equation | compartment | EC | gene rule | PMID
Acetyl-CoA:carnitine O-acetyltransferase | acetyl-CoA + (R)-carnitine -> CoA + O-acetylcarnitine | mitochondrion | - | KLMA_30654 | -
Acetyl-CoA:carnitine O-acetyltransferase | acetyl-CoA + (R)-carnitine -> CoA + O-acetylcarnitine | mitochondrion | - | KLMA_10186 | -
Acetyl-CoA:carnitine O-acetyltransferase | acetyl-CoA + (R)-carnitine -> CoA + O-acetylcarnitine | mitochondrion | - | KLMA_60439 | -
(S)-3-Hydroxyhexadecanoyl-CoA:NAD+ oxidoreductase | H+ + NADH + 3-oxopalmitoyl-CoA -> NAD + (S)-3-hydroxypalmitoyl-CoA | mitochondrion | - | KLMA_70426 | -
(S)-3-Hydroxyhexadecanoyl-CoA:NAD+ oxidoreductase | NAD + (S)-3-hydroxypalmitoyl-CoA -> H+ + NADH + 3-oxopalmitoyl-CoA | mitochondrion | - | KLMA_70426 | -
(S)-3-Hydroxyhexadecanoyl-CoA:NAD+ oxidoreductase | H+ + NADH + 3-oxopalmitoyl-CoA -> NAD + (S)-3-hydroxypalmitoyl-CoA | mitochondrion | - | KLMA_30357 | -
(S)-3-Hydroxyhexadecanoyl-CoA:NAD+ oxidoreductase | NAD + (S)-3-hydroxypalmitoyl-CoA -> H+ + NADH + 3-oxopalmitoyl-CoA | mitochondrion | - | KLMA_30357 | -
(S)-3-Hydroxyhexadecanoyl-CoA hydro-lyase | (S)-3-hydroxypalmitoyl-CoA -> H2O + hexadec-2-enoyl-CoA | mitochondrion | - | KLMA_70426 | -
(S)-3-Hydroxyhexadecanoyl-CoA hydro-lyase | H2O + hexadec-2-enoyl-CoA -> (S)-3-hydroxypalmitoyl-CoA | mitochondrion | - | KLMA_70426 | -
(S)-malate:NAD+ oxidoreductase (decarboxylating) | NAD + (S)-malate -> CO2 + pyruvate + NADH | mitochondrion | - | KLMA_60335 | -
oxaloacetate carboxy-lyase (pyruvate-forming) | H+ + oxaloacetate -> CO2 + pyruvate | mitochondrion | - | KLMA_60335 | -
2-polyprenyl-3-methyl-5-hydroxy-6-methoxy-1,4-benzoquinone[m]+S-adenosyl-L-methionine[m] => S-adenosyl-L-homocysteine[m]+ubiquinone-6[m] | S-adenosyl-L-methionine + 2-polyprenyl-3-methyl-5-hydroxy-6-methoxy-1,4-benzoquinone -> ubiquinone-6 + S-adenosyl-L-homocysteine | mitochondrion | - | KLMA_10163 | -
3-polyprenyl-4,5-dihydroxybenzoate[m]+S-adenosyl-L-methionine[m] => 3-polyprenyl-4-hydroxy-5-methoxybenzoate[m]+S-adenosyl-L-homocysteine[m] | S-adenosyl-L-methionine + 3-polyprenyl-4,5-dihydroxybenzoate -> H+ + S-adenosyl-L-homocysteine + 3-polyprenyl-4-hydroxy-5-methoxybenzoate | mitochondrion | - | KLMA_10163 | -
S-Adenosyl-L-methionine:uroporphyrin-III C-methyltransferase | NAD + precorrin-2 -> H+ + NADH + sirohydrochlorin | mitochondrion | - | KLMA_10243 | -
S-Adenosyl-L-methionine:uroporphyrin-III C-methyltransferase | iron + sirohydrochlorin -> 2 H+ + siroheme | mitochondrion | - | KLMA_10243 | -
S-Adenosyl-L-methionine:uroporphyrin-III C-methyltransferase | 2 H+ + siroheme -> iron + sirohydrochlorin | mitochondrion | - | KLMA_10243 | -
protoheme ferro-lyase (protoporphyrin-forming) | iron + protoporphyrin -> 2 H+ + ferroheme b | mitochondrion | - | KLMA_40178 | -
Cytochrome c apocytochrome-c-lyase | apocytochrome c + ferroheme b -> cytochrome c | mitochondrion | - | KLMA_80238 | -
biomass pseudoreaction | 10 ATP [cytoplasm] + 1e-06 CoA [cytoplasm] + 10 H2O [cytoplasm] + 1e-06 NAD [cytoplasm] + 1e-06 NADP(+) [cytoplasm] + 1e-06 glutathione [cytoplasm] + 1e-06 THF [cytoplasm] + 1e-06 FAD [cytoplasm] + 0.02 sulphate [cytoplasm] + 1e-06 3,5-cyclic AMP [cytoplasm] + 1e-06 TTP [cytoplasm] + 0.00099 riboflavin [cytoplasm] + 1e-06 ferroheme b [mitochondrion] + 0.152999 protein [cytoplasm] + 0.407 carbohydrate [cytoplasm] + 0.02949 lipid [cytoplasm] + 0.063 RNA [cytoplasm] + 0.039568 DNA [cytoplasm] -> 10 ADP [cytoplasm] + 10 phosphate [cytoplasm] + biomass [extracellular] | several | - | - | -
Uroporphyrinogen-III carboxy-lyase | 4 H+ + uroporphyrinogen III -> 4 CO2 + coproporphyrinogen III | mitochondrion | - | KLMA_20181 | -
Coproporphyrinogen:oxygen oxidoreductase(decarboxylating) | 2 H+ + oxygen + coproporphyrinogen III -> 2 CO2 + 2 H2O + protoporphyrinogen | mitochondrion | - | KLMA_40115 | -
protoporphyrinogen-IX:oxygen oxidoreductase | 3 oxygen + protoporphyrinogen -> protoporphyrin + 3 hydrogen peroxide | mitochondrion | - | KLMA_70313 | -
(S)-3-hydroxydodecanoyl-CoA:NAD+ oxidoreductase | NAD + (R)-3-hydroxylauroyl-CoA -> H+ + NADH + 3-oxolauroyl-CoA | mitochondrion | - | KLMA_70426 | -
(S)-3-hydroxydodecanoyl-CoA:NAD+ oxidoreductase | H+ + NADH + 3-oxolauroyl-CoA -> NAD + (R)-3-hydroxylauroyl-CoA | mitochondrion | - | KLMA_70426 | -
(S)-3-hydroxydodecanoyl-CoA:NAD+ oxidoreductase | NAD + (R)-3-hydroxylauroyl-CoA -> H+ + NADH + 3-oxolauroyl-CoA | mitochondrion | - | KLMA_30357 | -
(S)-3-hydroxydodecanoyl-CoA:NAD+ oxidoreductase | H+ + NADH + 3-oxolauroyl-CoA -> NAD + (R)-3-hydroxylauroyl-CoA | mitochondrion | - | KLMA_30357 | -
(S)-Lactate:ferricytochrome-c 2-oxidoreductase | (S)-lactate + 2 ferricytochrome c -> 2 H+ + pyruvate + 2 ferrocytochrome c | mitochondrion | - | KLMA_30013 | -
(R)-Lactate:ferricytochrome-c 2-oxidoreductase | 2 ferricytochrome c + (R)-lactate -> 2 H+ + pyruvate + 2 ferrocytochrome c | mitochondrion | - | KLMA_40583 | -
(R)-Lactate:ferricytochrome-c 2-oxidoreductase | 2 ferricytochrome c + (R)-lactate -> 2 H+ + pyruvate + 2 ferrocytochrome c | mitochondrion | - | KLMA_50301 | -
(R)-Lactate:ferricytochrome-c 2-oxidoreductase | 2 ferricytochrome c + (R)-lactate -> 2 H+ + pyruvate + 2 ferrocytochrome c | mitochondrion | - | KLMA_60482 | -
ferrocytochrome-c:hydrogen-peroxide oxidoreductase | 2 H2O + 2 ferricytochrome c -> 2 H+ + 2 ferrocytochrome c + hydrogen peroxide | mitochondrion | - | KLMA_50260 | -
Isocitrate:NAD+ oxidoreductase (decarboxylating) | NAD + isocitrate -> CO2 + NADH + 2-oxoglutarate | mitochondrion | - | KLMA_20575 | -
isocitrate hydro-lyase (cis-aconitate-forming) | isocitrate -> H2O + cis-aconitate | mitochondrion | - | KLMA_10153 | -
isocitrate hydro-lyase (cis-aconitate-forming) | H2O + cis-aconitate -> isocitrate | mitochondrion | - | KLMA_30312 | -
isocitrate hydro-lyase (cis-aconitate-forming) | isocitrate -> H2O + cis-aconitate | mitochondrion | - | KLMA_30312 | -
enzyme N6-(dihydrolipoyl)lysine:NAD+ oxidoreductase | NAD + enzyme N6-(dihydrolipoyl)lysine -> H+ + NADH + enzyme N6-(lipoyl)lysine | mitochondrion | - | KLMA_60420 | -
enzyme N6-(dihydrolipoyl)lysine:NAD+ oxidoreductase | H+ + NADH + enzyme N6-(lipoyl)lysine -> NAD + enzyme N6-(dihydrolipoyl)lysine | mitochondrion | - | KLMA_60420 | -
Homoisocitrate hydro-lyase | homoisocitrate -> H2O + but-1-ene-1,2,4-tricarboxylic acid | mitochondrion | - | KLMA_30527 | -
5,10-Methenyltetrahydrofolate 5-hydrolase (decyclizing) | H2O + 5,10-methenyl-THF -> H+ + 10-formyl-THF | mitochondrion | - | KLMA_60087 | -
10-Formyltetrahydrofolate:L-methionyl-tRNA N-formyltransferase | 10-formyl-THF + Met-tRNA(Met) -> H+ + THF + fMet-tRNA(fMet) | mitochondrion | - | KLMA_20043 | -
glycine synthase; | NAD + L-glycine + THF -> CO2 + 2 H+ + NADH + 5,10-methylenetetrahydrofolate + ammonium | mitochondrion | - | KLMA_50333 | -
glycine synthase; | NAD + L-glycine + THF -> CO2 + 2 H+ + NADH + 5,10-methylenetetrahydrofolate + ammonium | mitochondrion | - | KLMA_60420 | -
Formate:tetrahydrofolate ligase (ADP-forming) | ATP + THF + formate -> 2 H+ + ADP + phosphate + 10-formyl-THF | mitochondrion | - | KLMA_60087 | -
5,10-Methenyltetrahydrofolate 5-hydrolase (decyclizing) | H+ + 10-formyl-THF -> H2O + 5,10-methenyl-THF | mitochondrion | - | KLMA_60087 | -
5,10-Methenyltetrahydrofolate 5-hydrolase (decyclizing) | H2O + 5,10-methenyl-THF -> H+ + 10-formyl-THF | mitochondrion | - | KLMA_70359 | -
5,10-Methenyltetrahydrofolate 5-hydrolase (decyclizing) | H+ + 10-formyl-THF -> H2O + 5,10-methenyl-THF | mitochondrion | - | KLMA_70359 | -
Formate:tetrahydrofolate ligase (ADP-forming) | ATP + THF + formate -> 2 H+ + ADP + phosphate + 10-formyl-THF | mitochondrion | - | KLMA_70359 | -
CDP-diacylglycerol:L-serine 3-phosphatidyltransferase | CDP-diacylglycerol + L-serine -> CMP + phosphatidyl-L-serine | mitochondrion | - | KLMA_20262 | -
Phsophatidyl-L-serine carboxy-lyase | phosphatidyl-L-serine -> CO2 + phosphatidylethanolamine | mitochondrion | - | KLMA_20751 | -
G00141[m]+phosphatidylethanolamine[m]=>diglyceride[m]+G00151[m] | phosphatidylethanolamine + G00141 -> diglyceride + G00151 | mitochondrion | - | KLMA_50071 | -
6-O-[alpha-D-mannosyl-(1->4)-alpha-D-glucosaminyl]-O-acyl-1-phosphatidyl-1D-myo-inositol[m]+phosphatidylethanolamine[m]=>6-O-{2-O-[(2-aminoethyl)phosphoryl]-alpha-D-mannosyl-(1->4)-alpha-D-glucosaminyl}-O-acyl-1-phosphatidyl-1D-myo-inositol[m]+diglyceride[m] | phosphatidylethanolamine + 6-O-[alpha-D-mannosyl-(1->4)-alpha-D-glucosaminyl]-O-acyl-1-phosphatidyl-1D-myo-inositol -> 6-O-{2-O-[(2-aminoethyl)phosphoryl]-alpha-D-mannosyl-(1->4)-alpha-D-glucosaminyl}-O-acyl-1-phosphatidyl-1D-myo-inositol + diglyceride | mitochondrion | - | KLMA_50250 | -
6-O-{2-O-[(2-aminoethyl)phosphoryl]-alpha-D-mannosyl-(1->4)-alpha-D-glucosaminyl}-O-acyl-1-phosphatidyl-1D-myo-inositol[m]+G10617[m]=>6-O-{alpha-D-mannosyl-(1->6)-2-O-[(2-aminoethyl)phosphoryl]-alpha-D-mannosyl-(1->4)-alpha-D-glucosaminyl}-O-acyl-1-phosphatidyl-1D-myo-inositol[m]+G10622[m] | G10617 + 6-O-{2-O-[(2-aminoethyl)phosphoryl]-alpha-D-mannosyl-(1->4)-alpha-D-glucosaminyl}-O-acyl-1-phosphatidyl-1D-myo-inositol -> 6-O-{alpha-D-mannosyl-(1->6)-2-O-[(2-aminoethyl)phosphoryl]-alpha-D-mannosyl-(1->4)-alpha-D-glucosaminyl}-O-acyl-1-phosphatidyl-1D-myo-inositol + G10622 | mitochondrion | - | KLMA_60113 | -
6-O-{alpha-D-mannosyl-(1->6)-2-O-[(2-aminoethyl)phosphoryl]-alpha-D-mannosyl-(1->4)-alpha-D-glucosaminyl}-O-acyl-1-phosphatidyl-1D-myo-inositol[m]+G10617[m]=>6-O-{alpha-D-mannosyl-(1->2)-alpha-D-mannosyl-(1->6)-2-O-[(2-aminoethyl)phosphoryl]-alpha-D-mannosyl-(1->4)-alpha-D-glucosaminyl}-O-acyl-1-phosphatidyl-1D-myo-inositol[m]+G10622[m] | 6-O-{alpha-D-mannosyl-(1->6)-2-O-[(2-aminoethyl)phosphoryl]-alpha-D-mannosyl-(1->4)-alpha-D-glucosaminyl}-O-acyl-1-phosphatidyl-1D-myo-inositol + G10617 -> 6-O-{alpha-D-mannosyl-(1->2)-alpha-D-mannosyl-(1->6)-2-O-[(2-aminoethyl)phosphoryl]-alpha-D-mannosyl-(1->4)-alpha-D-glucosaminyl}-O-acyl-1-phosphatidyl-1D-myo-inositol + G10622 | mitochondrion | - | KLMA_60009 | -
6-O-{alpha-D-mannosyl-(1->2)-alpha-D-mannosyl-(1->6)-2-O-[(2-aminoethyl)phosphoryl]-alpha-D-mannosyl-(1->4)-alpha-D-glucosaminyl}-O-acyl-1-phosphatidyl-1D-myo-inositol[m]+G10617[m]=>G00140[m]+G10622[m] | 6-O-{alpha-D-mannosyl-(1->2)-alpha-D-mannosyl-(1->6)-2-O-[(2-aminoethyl)phosphoryl]-alpha-D-mannosyl-(1->4)-alpha-D-glucosaminyl}-O-acyl-1-phosphatidyl-1D-myo-inositol + G10617 -> G10622 + G00140 | mitochondrion | - | KLMA_10289 | -
Phsophatidyl-L-serine carboxy-lyase | phosphatidyl-L-serine -> CO2 + phosphatidylethanolamine | mitochondrion | - | KLMA_30194 | -
L-Valine:tRNAVal ligase (AMP-forming) | ATP + L-valine + tRNA(Val), mitochondrial -> diphosphate + AMP + Val-tRNA(Val) | mitochondrion | - | KLMA_50431 | -
(2S,3R)-3-Hydroxybutane-1,2,3-tricarboxylate hydro-lyase | 3 H+ + (2S,3R)-3-hydroxybutane-1,2,3-tricarboxylic acid -> H2O + (Z)-but-2-ene-1,2,3-tricarboxylate | mitochondrion | - | KLMA_10153 | -
(2S,3R)-3-Hydroxybutane-1,2,3-tricarboxylate hydro-lyase | H2O + (Z)-but-2-ene-1,2,3-tricarboxylate -> 3 H+ + (2S,3R)-3-hydroxybutane-1,2,3-tricarboxylic acid | mitochondrion | - | KLMA_10153 | -
(2S,3R)-3-Hydroxybutane-1,2,3-tricarboxylate hydro-lyase | 3 H+ + (2S,3R)-3-hydroxybutane-1,2,3-tricarboxylic acid -> H2O + (Z)-but-2-ene-1,2,3-tricarboxylate | mitochondrion | - | KLMA_30312 | -
(2S,3R)-3-Hydroxybutane-1,2,3-tricarboxylate hydro-lyase | H2O + (Z)-but-2-ene-1,2,3-tricarboxylate -> 3 H+ + (2S,3R)-3-hydroxybutane-1,2,3-tricarboxylic acid | mitochondrion | - | KLMA_30312 | -
succinyl-CoA:enzyme N6-(dihydrolipoyl)lysine S-succinyltransferase | CoA + [dihydrolipoyllysine-residue succinyltransferase] S-succinyldihydrolipoyllysine -> H+ + enzyme N6-(dihydrolipoyl)lysine + succinyl-CoA | mitochondrion | - | KLMA_50493 | -
Ethanol:NADP+ oxidoreductase | H+ + acetaldehyde + NADPH -> NADP(+) + ethanol | mitochondrion | - | KLMA_40220 | -
Ethanol:NADP+ oxidoreductase | H+ + acetaldehyde + NADPH -> NADP(+) + ethanol | mitochondrion | - | KLMA_80306 | -
Ethanol:NADP+ oxidoreductase | H+ + acetaldehyde + NADPH -> NADP(+) + ethanol | mitochondrion | - | KLMA_20158 | -
Ethanol:NADP+ oxidoreductase | H+ + acetaldehyde + NADPH -> NADP(+) + ethanol | mitochondrion | - | KLMA_80339 | -
Ethanol:NADP+ oxidoreductase | H+ + acetaldehyde + NADPH -> NADP(+) + ethanol | mitochondrion | - | KLMA_60425 | -
ethanol:NAD+ oxidoreductase | H+ + acetaldehyde + NADH -> NAD + ethanol | mitochondrion | - | KLMA_40102 | -
ethanol:NAD+ oxidoreductase | H+ + acetaldehyde + NADH -> NAD + ethanol | mitochondrion | - | KLMA_40220 | -
ethanol:NAD+ oxidoreductase | H+ + acetaldehyde + NADH -> NAD + ethanol | mitochondrion | - | KLMA_80306 | -
ethanol:NAD+ oxidoreductase | H+ + acetaldehyde + NADH -> NAD + ethanol | mitochondrion | - | KLMA_20158 | -
ethanol:NAD+ oxidoreductase | H+ + acetaldehyde + NADH -> NAD + ethanol | mitochondrion | - | KLMA_20005 | -
ethanol:NAD+ oxidoreductase | H+ + acetaldehyde + NADH -> NAD + ethanol | mitochondrion | - | KLMA_50315 | -
ethanol:NAD+ oxidoreductase | H+ + acetaldehyde + NADH -> NAD + ethanol | mitochondrion | - | KLMA_40624 | -
Succinate:ubiquinone oxidoreductase | ubiquinone-6 + FADH2 -> H+ + ubiquinol-6 + FAD | mitochondrion | - | KLMA_80408 and KLMA_20466 and KLMA_50550 and KLMA_30124 | -
Succinate:ubiquinone oxidoreductase | H+ + ubiquinol-6 + FAD -> ubiquinone-6 + FADH2 | mitochondrion | - | KLMA_80408 and KLMA_20466 and KLMA_50550 and KLMA_30124 | -
6-Phospho-D-glucono-1,5-lactone lactonohydrolase | H2O + 6-O-phosphono-D-glucono-1,5-lactone -> H+ + 6-phospho-D-gluconate | mitochondrion | - | KLMA_70192 | -
6-Phospho-D-glucono-1,5-lactone lactonohydrolase | H2O + 6-O-phosphono-D-glucono-1,5-lactone -> H+ + 6-phospho-D-gluconate | mitochondrion | - | KLMA_10331 | -
ATP:D-Gluconate 6-phosphotransferase | ATP + D-gluconic acid -> H+ + ADP + 6-phospho-D-gluconate | cytoplasm | - | KLMA_60382 | -
6-phospho-D-gluconate:NADP+ 2-oxidoreductase (decarboxylating) | NADP(+) + 6-phospho-D-gluconate -> CO2 + NADPH + D-ribulose 5-phosphate | cytoplasm | - | KLMA_10468 | -
D-ribose-5-phosphate aldose-ketose-isomerase | D-ribulose 5-phosphate -> D-ribose 5-phosphate | cytoplasm | - | KLMA_80221 | -
ATP:D-ribose-5-phosphate diphosphotransferase | ATP + D-ribose 5-phosphate -> H+ + AMP + PRPP | cytoplasm | - | KLMA_40524 | -
5-phosphoribosylamine:diphosphate phospho-alpha-D-ribosyltransferase (glutamate-amidating) | H2O + PRPP + L-glutamine -> diphosphate + 5-phosphoribosylamine + L-glutamate | cytoplasm | - | KLMA_10505 | -
5-Phospho-D-ribosylamine:glycine ligase (ADP-forming) | ATP + L-glycine + 5-phosphoribosylamine -> H+ + ADP + phosphate + 5-phospho-ribosyl-glycineamide | cytoplasm | - | KLMA_30697 | -
10-Formyltetrahydrofolate:5'-phosphoribosylglycinamide formyltransferase | H+ + 5-phospho-ribosyl-glycineamide + 10-formyl-THF -> THF + 5-phosphoribosyl-N-formylglycineamide | cytoplasm | - | KLMA_30697 | -
5'-Phosphoribosylformylglycinamide:L-glutamine amido-ligase (ADP-forming) | ATP + H2O + L-glutamine + 5-phosphoribosyl-N-formylglycineamide -> H+ + ADP + phosphate + L-glutamate + 5-phosphoribosyl-N-formylglycineamidine | cytoplasm | - | KLMA_50283 | -
2-(Formamido)-N1-(5-phosphoribosyl)acetamidine cyclo-ligase (ADP-forming) | ATP + 5-phosphoribosyl-N-formylglycineamidine -> H+ + ADP + phosphate + 5-phosphoribosyl-5-aminoimidazole | cytoplasm | - | KLMA_30697 | -
1-(5-phospho-D-ribosyl)-5-amino-4-imidazolecarboxylate carboxy-lyase | CO2 + 5-phosphoribosyl-5-aminoimidazole -> 2 H+ + phosphoribosyl-carboxy-aminoimidazole | cytoplasm | - | KLMA_20598 | -
1-(5-Phosphoribosyl)-5-amino-4-carboxyimidazole:L-aspartate ligase (ADP-forming) | ATP + L-aspartate + phosphoribosyl-carboxy-aminoimidazole -> H+ + ADP + phosphate + 5-phosphoribosyl-4-(N-succinocarboxamide)-5-aminoimidazole | cytoplasm | - | KLMA_10189 | -
1-(5'-Phosphoribosyl)-5-amino-4-(N-succinocarboxamide)-imidazole AMP-lyase | 5-phosphoribosyl-4-(N-succinocarboxamide)-5-aminoimidazole -> fumarate + AICAR | cytoplasm | - | KLMA_30075 | -
1-(5'-Phosphoribosyl)-5-amino-4-imidazolecarboxamide:pyrophosphate phosphoribosyltransferase | diphosphate + AICAR -> PRPP + 5-amino-4-imidazolecarboxyamide | cytoplasm | - | KLMA_40587 | -
Orotidine-5'-phosphate:diphosphate phospho-alpha-D-ribosyl-transferase | PRPP + orotate -> diphosphate + orotidine 5-(dihydrogen phosphate) | cytoplasm | - | KLMA_10731 | -
orotidine-5'-phosphate carboxy-lyase (UMP-forming) | H+ + orotidine 5-(dihydrogen phosphate) -> CO2 + UMP | cytoplasm | - | KLMA_10731 | -
ATP:UMP phosphotransferase | ATP + UMP -> ADP + UDP | cytoplasm | - | KLMA_40365 | -
Uridine 5'-monophosphate phosphohydrolase | H2O + UMP -> phosphate + uridine | cytoplasm | - | KLMA_30643 | -
ATP:uridine 5'-phosphotransferase | ATP + uridine -> H+ + ADP + UMP | cytoplasm | - | KLMA_50229 | -
Uridine 5'-monophosphate phosphohydrolase | H2O + UMP -> phosphate + uridine | cytoplasm | - | KLMA_30679 | -
ATP:uridine 5'-phosphotransferase | ATP + uridine -> H+ + ADP + UMP | cytoplasm | - | KLMA_60464 | -
UMP:diphosphate phospho-alpha-D-ribosyltransferase | diphosphate + UMP -> PRPP + uracil | cytoplasm | - | KLMA_10735 | -
Orotidine-5'-phosphate:diphosphate phospho-alpha-D-ribosyl-transferase | PRPP + orotate -> diphosphate + orotidine 5-(dihydrogen phosphate) | cytoplasm | - | KLMA_10587 | -
Orotidine-5'-phosphate:diphosphate phospho-alpha-D-ribosyl-transferase | diphosphate + orotidine 5-(dihydrogen phosphate) -> PRPP + orotate | cytoplasm | - | KLMA_10731 | -
(S)-Dihydroorotate:oxygen oxidoreductase | succinate + orotate -> fumarate + (S)-dihydroorotate | cytoplasm | - | KLMA_10832 | -
(S)-Dihydroorotate:oxygen oxidoreductase | fumarate + (S)-dihydroorotate -> succinate + orotate | cytoplasm | - | KLMA_10832 | -
(S)-Dihydroorotate:oxygen oxidoreductase | succinate + orotate -> fumarate + (S)-dihydroorotate | cytoplasm | - | KLMA_30480 | -
(S)-Dihydroorotate:oxygen oxidoreductase | fumarate + (S)-dihydroorotate -> succinate + orotate | cytoplasm | - | KLMA_30480 | -
O-Succinyl-L-homoserine succinate-lyase (deaminating; 2-oxobutanoate-forming) | H+ + ammonium + succinate + 2-oxobutanoate -> H2O + O-succinyl-L-homoserine | cytoplasm | - | KLMA_80406 | -
O-Succinyl-L-homoserine succinate-lyase (deaminating; 2-oxobutanoate-forming) | H2O + O-succinyl-L-homoserine -> H+ + ammonium + succinate + 2-oxobutanoate | cytoplasm | - | KLMA_80406 | -
O-Succinyl-L-homoserine succinate-lyase (deaminating; 2-oxobutanoate-forming) | H+ + ammonium + succinate + 2-oxobutanoate -> H2O + O-succinyl-L-homoserine | cytoplasm | - | KLMA_40510 | -
O-Succinyl-L-homoserine succinate-lyase (deaminating; 2-oxobutanoate-forming) | H2O + O-succinyl-L-homoserine -> H+ + ammonium + succinate + 2-oxobutanoate | cytoplasm | - | KLMA_40510 | -
(2R,3S)-3-methylmalate:NAD+ oxidoreductase | CO2 + NADH + 2-oxobutanoate -> NAD + D-erythro-3-methylmalate | cytoplasm | - | KLMA_20483 | -
2-Aminobut-2-enoate aminohydrolase (spontaneous) | ammonium + 2-oxobutanoate -> H+ + H2O + 2-aminobut-2-enoate | cytoplasm | - | KLMA_20354 | -
2-Aminobut-2-enoate aminohydrolase (spontaneous) | H+ + H2O + 2-aminobut-2-enoate -> ammonium + 2-oxobutanoate | cytoplasm | - | KLMA_20354 | -
2-Aminobut-2-enoate aminohydrolase (spontaneous) | ammonium + 2-oxobutanoate -> H+ + H2O + 2-aminobut-2-enoate | cytoplasm | - | KLMA_80406 | -
2-Aminobut-2-enoate aminohydrolase (spontaneous) | H+ + H2O + 2-aminobut-2-enoate -> ammonium + 2-oxobutanoate | cytoplasm | - | KLMA_80406 | -
O4-succinyl-L-homoserine:hydrogen sulfide S-(3-amino-3-carboxypropyl)transferase; | hydrogen sulfide + O-succinyl-L-homoserine -> succinate + L-homocysteine | cytoplasm | - | KLMA_40510 | -
Cystathionine L-homocysteine-lyase (deaminating) | pyruvate + ammonium + L-homocysteine -> H2O + cystathionine | cytoplasm | - | KLMA_30325 | -
Cystathionine L-homocysteine-lyase (deaminating) | H2O + cystathionine -> pyruvate + ammonium + L-homocysteine | cytoplasm | - | KLMA_30325 | -
L-serine hydro-lyase (adding homocysteine; L-cystathionine-forming) | L-homocysteine + L-serine -> H2O + L-cystathionine | cytoplasm | - | KLMA_20288 | -
L-cystathionine cysteine-lyase (deaminating; 2-oxobutanoate-forming) | H2O + L-cystathionine -> ammonium + 2-oxobutanoate + L-cysteine | cytoplasm | - | KLMA_20354 | -
L-Cysteine hydrogen-sulfide-lyase (deaminating; pyruvate-forming) | H2O + L-cysteine -> H+ + pyruvate + ammonium + hydrogen sulfide | cytoplasm | - | KLMA_20354 | -
L-Cysteine hydrogen-sulfide-lyase (deaminating; pyruvate-forming) | H+ + pyruvate + ammonium + hydrogen sulfide -> H2O + L-cysteine | cytoplasm | - | KLMA_20354 | -
L-Cysteine hydrogen-sulfide-lyase (deaminating; pyruvate-forming) | H2O + L-cysteine -> H+ + pyruvate + ammonium + hydrogen sulfide | cytoplasm | - | KLMA_80406 | -
L-Cysteine hydrogen-sulfide-lyase (deaminating; pyruvate-forming) | H+ + pyruvate + ammonium + hydrogen sulfide -> H2O + L-cysteine | cytoplasm | - | KLMA_80406 | -
L-Cysteine hydrogen-sulfide-lyase (deaminating; pyruvate-forming) | H2O + L-cysteine -> H+ + pyruvate + ammonium + hydrogen sulfide | cytoplasm | - | KLMA_30325 | -
L-Cysteine hydrogen-sulfide-lyase (deaminating; pyruvate-forming) | H+ + pyruvate + ammonium + hydrogen sulfide -> H2O + L-cysteine | cytoplasm | - | KLMA_30325 | -
L-Cysteine:2-oxoglutarate aminotransferase | 2-oxoglutarate + L-cysteine -> L-glutamate + mercaptopyruvate | cytoplasm | - | KLMA_20153 | -
L-Glutamate:NADP+ oxidoreductase (deaminating) | H2O + NADP(+) + L-glutamate -> H+ + NADPH + 2-oxoglutarate + ammonium | cytoplasm | - | KLMA_50019 | -
2,5-dioxopentanoate:NADP+ 5-oxidoreductase | 2 H+ + NADPH + 2-oxoglutarate -> H2O + NADP(+) + 2,5-dioxopentanoate | cytoplasm | - | KLMA_20673 | -
Acetaldehyde:NADP+ oxidoreductase | H2O + acetaldehyde + NADP(+) -> 2 H+ + acetate + NADPH | cytoplasm | - | KLMA_20673 | -
Acetate:CoA ligase (AMP-forming) | ATP + acetate + CoA -> acetyl-CoA + AMP + diphosphate | cytoplasm | - | KLMA_30602 | -
alcohol acetyltransferase (ethanol) | acetyl-CoA + ethanol -> CoA + ethyl acetate | cytoplasm | - | KLMA_30203 | -
ethyl acetate-hydrolyzing esterase | H2O + ethyl acetate -> H+ + acetate + ethanol | cytoplasm | - | KLMA_20604 | -
Acetate:CoA ligase (AMP-forming) | ATP + acetate + CoA -> acetyl-CoA + AMP + diphosphate | cytoplasm | - | KLMA_50533 | -
acetyl-CoA:oxaloacetate C-acetyltransferase (thioester-hydrolysing) | acetyl-CoA + oxaloacetate + H2O -> H+ + CoA + citrate | cytoplasm | - | KLMA_20105 | -
acetyl-CoA:oxaloacetate C-acetyltransferase (thioester-hydrolysing) | acetyl-CoA + oxaloacetate + H2O -> H+ + CoA + citrate | cytoplasm | - | KLMA_70444 | -
acetyl-CoA:D-glucosamine-6-phosphate N-acetyltransferase | acetyl-CoA + alpha-D-glucosamine 6-phosphate -> 2 H+ + CoA + N-acetyl-D-glucosamine 6-phosphate | cytoplasm | - | KLMA_20768 | -
N-Acetyl-D-glucosamine 1-phosphate 1,6-phosphomutase | 2 H+ + N-acetyl-D-glucosamine 6-phosphate -> N-acetyl-alpha-D-glucosamine 1-phosphate | cytoplasm | - | KLMA_80026 | -
UTP:N-acetyl-alpha-D-glucosamine-1-phosphate uridylyltransferase | UTP + N-acetyl-alpha-D-glucosamine 1-phosphate -> H+ + diphosphate + UDP-N-acetyl-alpha-D-glucosamine | cytoplasm | - | KLMA_20643 | -
UDP-N-acetyl-D-glucosamine 4-epimerase | UDP-N-acetyl-alpha-D-glucosamine -> UDP-N-acetyl-D-galactosamine | cytoplasm | - | KLMA_20332 | -
UDP-N-acetyl-D-glucosamine 4-epimerase | UDP-N-acetyl-D-galactosamine -> UDP-N-acetyl-alpha-D-glucosamine | cytoplasm | - | KLMA_20332 | -
UDP-N-acetyl-alpha-D-glucosamine[c] => chitin[c]+UDP[c] | UDP-N-acetyl-alpha-D-glucosamine -> H+ + UDP + chitin | cytoplasm | - | KLMA_40217 | -
chitin[c]+H2O[c]<=>N-acetyl-D-glucosamine[c] | H2O + chitin -> N-acetyl-D-glucosamine | cytoplasm | - | KLMA_10216 | -
chitin[c]+H2O[c]<=>N-acetyl-D-glucosamine[c] | N-acetyl-D-glucosamine -> H2O + chitin | cytoplasm | - | KLMA_10216 | -
chitin[c]+H2O[c]<=>N-acetyl-D-glucosamine[c] | H2O + chitin -> N-acetyl-D-glucosamine | cytoplasm | - | KLMA_20612 | -
chitin[c]+H2O[c]<=>N-acetyl-D-glucosamine[c] | N-acetyl-D-glucosamine -> H2O + chitin | cytoplasm | - | KLMA_20612 | -
carbohydrate pseudoreaction | 1.5925 mannan + 1.274 amylose + 0.05749 trehalose + 3.0444 (1->3)-beta-D-glucan + 0.14061 chitin -> carbohydrate | cytoplasm | - | - | -
UDP-N-acetyl-alpha-D-glucosamine[c] => chitin[c]+UDP[c] | UDP-N-acetyl-alpha-D-glucosamine -> H+ + UDP + chitin | cytoplasm | - | KLMA_10658 | -
UDP-N-acetyl-alpha-D-glucosamine[c] => chitin[c]+UDP[c] | UDP-N-acetyl-alpha-D-glucosamine -> H+ + UDP + chitin | cytoplasm | - | KLMA_10656 | -
UDP-N-acetyl-D-glucosamine:dolichyl-phosphate N-acetyl-D-glucosamine phosphotransferase | UDP-N-acetyl-alpha-D-glucosamine + dolichyl phosphate -> UMP + G00001 | cytoplasm | - | KLMA_20405 | -
UDP-N-acetyl-D-glucosamine:dolichyl-phosphate N-acetyl-D-glucosamine phosphotransferase | UMP + G00001 -> UDP-N-acetyl-alpha-D-glucosamine + dolichyl phosphate | cytoplasm | - | KLMA_20405 | -
UDPglucose:dolichyl-phosphate beta-D-glucosyltransferase | UDP-D-glucose + dolichyl phosphate -> UDP + dolichyl beta-D-glucosyl phosphate | cytoplasm | - | KLMA_70223 | -
GDPmannose:dolichyl-phosphate O-beta-D-mannosyltransferase | GDP-alpha-D-mannose + dolichyl phosphate -> GDP + dolichyl D-mannosyl phosphate | cytoplasm | - | KLMA_40471 | -
dolichyl D-mannosyl phosphate[c]<=>dolichyl phosphate[c]+mannan[c] | dolichyl D-mannosyl phosphate -> H+ + mannan + dolichyl phosphate | cytoplasm | - | KLMA_20657 | -
dolichyl D-mannosyl phosphate[c]<=>dolichyl phosphate[c]+mannan[c] | H+ + mannan + dolichyl phosphate -> dolichyl D-mannosyl phosphate | cytoplasm | - | KLMA_20657 | -
dolichyl D-mannosyl phosphate[c]<=>dolichyl phosphate[c]+mannan[c] | dolichyl D-mannosyl phosphate -> H+ + mannan + dolichyl phosphate | cytoplasm | - | KLMA_30233 | -
dolichyl D-mannosyl phosphate[c]<=>dolichyl phosphate[c]+mannan[c] | H+ + mannan + dolichyl phosphate -> dolichyl D-mannosyl phosphate | cytoplasm | - | KLMA_30233 | -
dolichyl D-mannosyl phosphate[c]<=>dolichyl phosphate[c]+mannan[c] | dolichyl D-mannosyl phosphate -> H+ + mannan + dolichyl phosphate | cytoplasm | - | KLMA_40486 | -
dolichyl D-mannosyl phosphate[c]<=>dolichyl phosphate[c]+mannan[c] | H+ + mannan + dolichyl phosphate -> dolichyl D-mannosyl phosphate | cytoplasm | - | KLMA_40486 | -
dolichyl D-mannosyl phosphate[c]<=>dolichyl phosphate[c]+mannan[c] | dolichyl D-mannosyl phosphate -> H+ + mannan + dolichyl phosphate | cytoplasm | - | KLMA_40257 | -
dolichyl D-mannosyl phosphate[c]<=>dolichyl phosphate[c]+mannan[c] | H+ + mannan + dolichyl phosphate -> dolichyl D-mannosyl phosphate | cytoplasm | - | KLMA_40257 | -
dolichyl D-mannosyl phosphate[c]<=>dolichyl phosphate[c]+mannan[c] | dolichyl D-mannosyl phosphate -> H+ + mannan + dolichyl phosphate | cytoplasm | - | KLMA_30539 | -
dolichyl D-mannosyl phosphate[c]<=>dolichyl phosphate[c]+mannan[c] | H+ + mannan + dolichyl phosphate -> dolichyl D-mannosyl phosphate | cytoplasm | - | KLMA_30539 | -
UDP-N-acetyl-glucosamine-1-P transferase | UDP-N-acetyl-alpha-D-glucosamine + dolichyl phosphate -> UMP + N-acetyl-D-diglucosaminyldiphosphodolichol | cytoplasm | - | - | -
RNA pseudoreaction | 0.92808 AMP + 0.58651 CMP + 0.64069 GMP + 0.78947 UMP -> RNA | cytoplasm | - | - | -
UDP-GlcNAc transferase | UDP-N-acetyl-alpha-D-glucosamine + N-acetyl-D-diglucosaminyldiphosphodolichol -> UDP + N,N-diacetylchitobiosyldiphosphodolichol | cytoplasm | - | - | -
Mannosyltransferase | GDP-alpha-D-mannose + N,N-diacetylchitobiosyldiphosphodolichol -> GDP + alpha-D-mannosyldiacetylchitobiosyldiphosphodolichol | cytoplasm | - | - | -
alpha-1,3-mannosyltransferase | GDP-alpha-D-mannose + alpha-D-mannosyldiacetylchitobiosyldiphosphodolichol -> GDP + Mannose(2)GlucoseNAc(2)-PP-dolichol | cytoplasm | - | - | -
alpha-1,6-mannosyltransferase | GDP-alpha-D-mannose + Mannose(2)GlucoseNAc(2)-PP-dolichol -> GDP + Mannose(3)GlucoseNAc(2)-PP-dolichol | cytoplasm | - | - | -
alpha-1,2-mannosyltransferase | GDP-alpha-D-mannose + Mannose(3)GlucoseNAc(2)-PP-dolichol -> GDP + Mannose(4)GlucoseNAc(2)-PP-dolichol | cytoplasm | - | - | -
alpha-1,2-mannosyltransferase | GDP-alpha-D-mannose + Mannose(4)GlucoseNAc(2)-PP-dolichol -> GDP + Mannose(5)GlucoseNAc(2)-PP-dolichol | cytoplasm | - | - | -
GDP-alpha-D-mannose[c]<=>GDP[c]+mannan[c] | H+ + GDP + mannan -> GDP-alpha-D-mannose | cytoplasm | - | KLMA_10707 | -
GDP-alpha-D-mannose[c]<=>GDP[c]+mannan[c] | GDP-alpha-D-mannose -> H+ + GDP + mannan | cytoplasm | - | KLMA_10707 | -
GDP-alpha-D-mannose[c]<=>GDP[c]+mannan[c] | H+ + GDP + mannan -> GDP-alpha-D-mannose | cytoplasm | - | KLMA_80049 | -
GDP-alpha-D-mannose[c]<=>GDP[c]+mannan[c] | GDP-alpha-D-mannose -> H+ + GDP + mannan | cytoplasm | - | KLMA_80049 | -
G10614[c]+mannan[c]<=>G10620[c]+G10737[c] | mannan + G10614 -> G10620 + G10737 | cytoplasm | - | KLMA_70427 | -
G00002[c]+G10614[c]<=>G00003[c]+G10620[c] | G00003 + G10620 -> G00002 + G10614 | cytoplasm | - | KLMA_80292 | -
G00001[c]+G10610[c]<=>G00002[c]+G10619[c] | G00002 + G10619 -> G00001 + G10610 | cytoplasm | - | KLMA_40126 and KLMA_50144 | -
G00001[c]+G10610[c]<=>G00002[c]+G10619[c] | G00001 + G10610 -> G00002 + G10619 | cytoplasm | - | KLMA_40126 and KLMA_50144 | -
G00002[c]+G10614[c]<=>G00003[c]+G10620[c] | G00002 + G10614 -> G00003 + G10620 | cytoplasm | - | KLMA_80292 | -
G00003[c]+G10614[c]<=>G00004[c]+G10620[c] | G00003 + G10614 -> G10620 + G00004 | cytoplasm | - | KLMA_40539 | -
G00003[c]+G10614[c]<=>G00004[c]+G10620[c] | G10620 + G00004 -> G00003 + G10614 | cytoplasm | - | KLMA_40539 | -
GDP-mannose:glycolipid 1,2-alpha-D-mannosyltransferase | G10614 + G00005 -> G10620 + G10526 | cytoplasm | - | KLMA_80151 | -
GDP-mannose:glycolipid 1,2-alpha-D-mannosyltransferase | G10620 + G10526 -> G10614 + G00005 | cytoplasm | - | KLMA_80151 | -
G00004[c]+G10614[c]<=>G00005[c]+G10620[c] | G10620 + G00005 -> G10614 + G00004 | cytoplasm | - | KLMA_40539 | -
G00004[c]+G10614[c]<=>G00005[c]+G10620[c] | G10614 + G00004 -> G10620 + G00005 | cytoplasm | - | KLMA_40539 | -
GDP-mannose:glycolipid 1,2-alpha-D-mannosyltransferase | G10620 + G00006 -> G10614 + G10526 | cytoplasm | - | KLMA_80151 | -
GDP-mannose:glycolipid 1,2-alpha-D-mannosyltransferase | G10614 + G10526 -> G10620 + G00006 | cytoplasm | - | KLMA_80151 | -
G00006[c]+G10617[c]<=>G10595[c]+G10622[c] | G00006 + G10617 -> G10622 + G10595 | cytoplasm | - | KLMA_80379 | -
G00006[c]+G10617[c]<=>G10595[c]+G10622[c] | G10622 + G10595 -> G00006 + G10617 | cytoplasm | - | KLMA_80379 | -
G10595[c]+G10617[c]<=>G10596[c]+G10622[c] | G10595 + G10617 -> G10622 + G10596 | cytoplasm | - | KLMA_50609 | -
G10595[c]+G10617[c]<=>G10596[c]+G10622[c] | G10622 + G10596 -> G10595 + G10617 | cytoplasm | - | KLMA_50609 | -
G10596[c]+G10617[c]<=>G10597[c]+G10622[c] | G10617 + G10596 -> G10622 + G10597 | cytoplasm | - | KLMA_70199 | -
G10596[c]+G10617[c]<=>G10597[c]+G10622[c] | G10622 + G10597 -> G10617 + G10596 | cytoplasm | - | KLMA_70199 | -
G10597[c]+G10617[c]<=>G00007[c]+G10622[c] | G10617 + G10597 -> G00007 + G10622 | cytoplasm | - | KLMA_50609 | -
G00007[c]+G10618[c]<=>G10598[c]+G10622[c] | G00007 + G10618 -> G10598 + G10622 | cytoplasm | - | KLMA_80037 | -
G00007[c]+G10618[c]<=>G10598[c]+G10622[c] | G10598 + G10622 -> G00007 + G10618 | cytoplasm | - | KLMA_80037 | -
G10597[c]+G10617[c]<=>G00007[c]+G10622[c] | G00007 + G10622 -> G10617 + G10597 | cytoplasm | - | KLMA_50609 | -
6-(alpha-D-glucosaminyl)-O-acyl-1-phosphatidyl-1D-myo-inositol[c]+G10617[c]=>6-O-[alpha-D-mannosyl-(1->4)-alpha-D-glucosaminyl]-O-acyl-1-phosphatidyl-1D-myo-inositol[c]+G10622[c] | G10617 + 6-(alpha-D-glucosaminyl)-O-acyl-1-phosphatidyl-1D-myo-inositol -> G10622 + 6-O-[alpha-D-mannosyl-(1->4)-alpha-D-glucosaminyl]-O-acyl-1-phosphatidyl-1D-myo-inositol | cytoplasm | - | KLMA_20687 | -
G10598[c]+G10618[c]<=>G10599[c]+G10622[c] | G10622 + G10599 -> G10598 + G10618 | cytoplasm | - | KLMA_30269 | -
G10598[c]+G10618[c]<=>G10599[c]+G10622[c] | G10598 + G10618 -> G10622 + G10599 | cytoplasm | - | KLMA_30269 | -
G10599[c]+G10618[c]<=>G00008[c]+G10622[c] | G10618 + G10599 -> G10622 + G00008 | cytoplasm | - | KLMA_60055 | -
G00008[c]+protein asparagine[c]<=>dolichyl diphosphate[c]+G00009[c] | G00008 + protein asparagine -> dolichyl diphosphate + G00009 | cytoplasm | - | KLMA_30378 | -
Dolichyl-diphosphate phosphohydrolase | H2O + dolichyl diphosphate -> H+ + phosphate + dolichyl phosphate | cytoplasm | - | KLMA_50192 | -
G00008[c]+protein asparagine[c]<=>dolichyl diphosphate[c]+G00009[c] | dolichyl diphosphate + G00009 -> G00008 + protein asparagine | cytoplasm | - | KLMA_30378 | -
Dolichyl-diphosphooligosaccharide:protein-L-asparagine oligopolysaccharidotransferase | protein asparagine + dolichyl diphosphooligosaccharide -> H+ + dolichyl diphosphate + glycoprotein with the oligosaccharide chain attached by N-glycosyl linkage to protein L-asparagine | cytoplasm | - | KLMA_50597 | -
Dolichyl-diphosphooligosaccharide:protein-L-asparagine oligopolysaccharidotransferase | H+ + dolichyl diphosphate + glycoprotein with the oligosaccharide chain attached by N-glycosyl linkage to protein L-asparagine -> protein asparagine + dolichyl diphosphooligosaccharide | cytoplasm | - | KLMA_50597 | -
Dolichyl-diphosphooligosaccharide:protein-L-asparagine oligopolysaccharidotransferase | protein asparagine + dolichyl diphosphooligosaccharide -> H+ + dolichyl diphosphate + glycoprotein with the oligosaccharide chain attached by N-glycosyl linkage to protein L-asparagine | cytoplasm | - | KLMA_20114 | -
Dolichyl-diphosphooligosaccharide:protein-L-asparagine oligopolysaccharidotransferase | H+ + dolichyl diphosphate + glycoprotein with the oligosaccharide chain attached by N-glycosyl linkage to protein L-asparagine -> protein asparagine + dolichyl diphosphooligosaccharide | cytoplasm | - | KLMA_20114 | -
Dolichyl-diphosphooligosaccharide:protein-L-asparagine oligopolysaccharidotransferase | protein asparagine + dolichyl diphosphooligosaccharide -> H+ + dolichyl diphosphate + glycoprotein with the oligosaccharide chain attached by N-glycosyl linkage to protein L-asparagine | cytoplasm | - | KLMA_80229 | -
Dolichyl-diphosphooligosaccharide:protein-L-asparagine oligopolysaccharidotransferase | H+ + dolichyl diphosphate + glycoprotein with the oligosaccharide chain attached by N-glycosyl linkage to protein L-asparagine -> protein asparagine + dolichyl diphosphooligosaccharide | cytoplasm | - | KLMA_80229 | -
Dolichyl-diphosphooligosaccharide:protein-L-asparagine oligopolysaccharidotransferase | protein asparagine + dolichyl diphosphooligosaccharide -> H+ + dolichyl diphosphate + glycoprotein with the oligosaccharide chain attached by N-glycosyl linkage to protein L-asparagine | cytoplasm | - | KLMA_80204 | -
Dolichyl-diphosphooligosaccharide:protein-L-asparagine oligopolysaccharidotransferase | H+ + dolichyl diphosphate + glycoprotein with the oligosaccharide chain attached by N-glycosyl linkage to protein L-asparagine -> protein asparagine + dolichyl diphosphooligosaccharide | cytoplasm | - | KLMA_80204 | -
Dolichyl-diphosphooligosaccharide:protein-L-asparagine oligopolysaccharidotransferase | protein asparagine + dolichyl diphosphooligosaccharide -> H+ + dolichyl diphosphate + glycoprotein with the oligosaccharide chain attached by N-glycosyl linkage to protein L-asparagine | cytoplasm | - | KLMA_40592 | -
Dolichyl-diphosphooligosaccharide:protein-L-asparagine oligopolysaccharidotransferase | H+ + dolichyl diphosphate + glycoprotein with the oligosaccharide chain attached by N-glycosyl linkage to protein L-asparagine -> protein asparagine + dolichyl diphosphooligosaccharide | cytoplasm | - | KLMA_40592 | -
Dolichyl-diphosphooligosaccharide:protein-L-asparagine oligopolysaccharidotransferase | protein asparagine + dolichyl diphosphooligosaccharide -> H+ + dolichyl diphosphate + glycoprotein with the oligosaccharide chain attached by N-glycosyl linkage to protein L-asparagine | cytoplasm | - | KLMA_30378 | -
Dolichyl-diphosphooligosaccharide:protein-L-asparagine oligopolysaccharidotransferase | H+ + dolichyl diphosphate + glycoprotein with the oligosaccharide chain attached by N-glycosyl linkage to protein L-asparagine -> protein asparagine + dolichyl diphosphooligosaccharide | cytoplasm | - | KLMA_30378 | -
Dolichyl-diphosphooligosaccharide:protein-L-asparagine oligopolysaccharidotransferase | protein asparagine + dolichyl diphosphooligosaccharide -> H+ + dolichyl diphosphate + glycoprotein with the oligosaccharide chain attached by N-glycosyl linkage to protein L-asparagine | cytoplasm | - | KLMA_50390 | -
Dolichyl-diphosphooligosaccharide:protein-L-asparagine oligopolysaccharidotransferase | H+ + dolichyl diphosphate + glycoprotein with the oligosaccharide chain attached by N-glycosyl linkage to protein L-asparagine -> protein asparagine + dolichyl diphosphooligosaccharide | cytoplasm | - | KLMA_50390 | -
G10599[c]+G10618[c]<=>G00008[c]+G10622[c] | G10622 + G00008 -> G10618 + G10599 | cytoplasm | - | KLMA_60055 | -
G00009[c]+H2O[c]<=>D-glucose[c]+G00171[c] | H2O + G00009 -> D-glucose + G00171 | cytoplasm | - | KLMA_20048 | -
G00009[c]+H2O[c]<=>D-glucose[c]+G00171[c] | D-glucose + G00171 -> H2O + G00009 | cytoplasm | - | KLMA_20048 | -
G00010[c]+H2O[c]<=>D-glucose[c]+G00011[c] | D-glucose + G00011 -> H2O + G00010 | cytoplasm | - | KLMA_20272 | -
G00010[c]+H2O[c]<=>D-glucose[c]+G00011[c] | H2O + G00010 -> D-glucose + G00011 | cytoplasm | - | KLMA_20272 | -
ATP:D-glucose 6-phosphotransferase | H+ + ATP + D-glucose -> ADP + D-glucose 6-phosphate | cytoplasm | - | KLMA_10051 | -
1D-myo-inositol-3-phosphate lyase (isomerizing) | D-glucose 6-phosphate -> 2 H+ + 1D-myo-inositol 3-phosphate | cytoplasm | - | KLMA_50488 | -
1D-myo-inositol-3-phosphate lyase (isomerizing) | 2 H+ + 1D-myo-inositol 3-phosphate -> D-glucose 6-phosphate | cytoplasm | - | KLMA_50488 | -
alpha-D-glucose 1,6-phosphomutase | D-glucose 6-phosphate -> 2 H+ + D-glucose 1-phosphate | cytoplasm | - | KLMA_30099 | -